One subsystem of The Consensus Genome-Scale Metabolic Model of Yeast (hongzhonglu/digital_cell_course), a genome-scale metabolic model of Saccharomyces cerevisiae S288C: 34 reactions.

reaction | equation | compartment | EC | gene rule | PMID
ergosterol transport | ergosterol [cytoplasm] <=> ergosterol [lipid particle] | several | - | - | -
H+ diffusion | H+ [cytoplasm] <=> H+ [lipid particle] | several | - | - | -
coenzyme A: cytoplasm to LP | CoA [cytoplasm] <=> CoA [lipid particle] | several | - | - | 22672422
hexadecanoate (n-C16:0) transport, cytoplasm-lipid particle | palmitate [cytoplasm] <=> palmitate [lipid particle] | several | - | - | -
hexadecenoate (n-C16:1) transport, cytoplasm-lipid particle | palmitoleate [cytoplasm] <=> palmitoleate [lipid particle] | several | - | - | -
octadecanoate (n-C18:0) transport, cytoplasm-lipid particle | stearate [cytoplasm] <=> stearate [lipid particle] | several | - | - | -
octadecenoate (n-C18:1) transport, cytoplasm-lipid particle | oleate [cytoplasm] <=> oleate [lipid particle] | several | - | - | -
lauroyl-CoA transport, cytoplasm-lipid particle | lauroyl-CoA [cytoplasm] <=> lauroyl-CoA [lipid particle] | several | - | - | -
myristoyl-CoA transport, cytoplasm-lipid particle | myristoyl-CoA [cytoplasm] <=> myristoyl-CoA [lipid particle] | several | - | - | -
palmitoyl-CoA transport, cytoplasm-lipid particle | palmitoyl-CoA [cytoplasm] <=> palmitoyl-CoA [lipid particle] | several | - | - | -
palmitoleoyl-CoA transport, cytoplasm-lipid particle | palmitoleoyl-CoA(4-) [cytoplasm] <=> palmitoleoyl-CoA(4-) [lipid particle] | several | - | - | -
stearoyl-CoA transport, cytoplasm-lipid particle | stearoyl-CoA [cytoplasm] <=> stearoyl-CoA [lipid particle] | several | - | - | -
oleoyl-CoA transport, cytoplasm-lipid particle | oleoyl-CoA [cytoplasm] <=> oleoyl-CoA [lipid particle] | several | - | - | -
glycerol 3-phosphate transport, cytoplasm-lipid particle | glycerol 3-phosphate [cytoplasm] <=> glycerol 3-phosphate [lipid particle] | several | - | - | -
dihydroxyacetone phosphate transport, cytoplasm-lipid particle | dihydroxyacetone phosphate [cytoplasm] <=> dihydroxyacetone phosphate [lipid particle] | several | - | - | -
NADPH transport, cytoplasm-lipid particle | NADPH [cytoplasm] <=> NADPH [lipid particle] | several | - | - | -
NADP(+) transport, cytoplasm-lipid particle | NADP(+) [cytoplasm] <=> NADP(+) [lipid particle] | several | - | - | -
ATP transport, cytoplasm-lipid particle | ATP [cytoplasm] <=> ATP [lipid particle] | several | - | - | -
AMP transport, cytoplasm-lipid particle | AMP [cytoplasm] <=> AMP [lipid particle] | several | - | - | -
diphosphate transport, cytoplasm-lipid particle | diphosphate [cytoplasm] <=> diphosphate [lipid particle] | several | - | - | -
diglyceride (1-16:0, 2-16:1) transport, cytoplasm-lipid particle | diglyceride (1-16:0, 2-16:1) [cytoplasm] <=> diglyceride (1-16:0, 2-16:1) [lipid particle] | several | - | - | -
diglyceride (1-16:1, 2-16:1) transport, cytoplasm-lipid particle | diglyceride (1-16:1, 2-16:1) [cytoplasm] <=> diglyceride (1-16:1, 2-16:1) [lipid particle] | several | - | - | -
diglyceride (1-18:0, 2-16:1) transport, cytoplasm-lipid particle | diglyceride (1-18:0, 2-16:1) [cytoplasm] <=> diglyceride (1-18:0, 2-16:1) [lipid particle] | several | - | - | -
diglyceride (1-18:1, 2-16:1) transport, cytoplasm-lipid particle | diglyceride (1-18:1, 2-16:1) [cytoplasm] <=> diglyceride (1-18:1, 2-16:1) [lipid particle] | several | - | - | -
diglyceride (1-16:0, 2-18:1) transport, cytoplasm-lipid particle | diglyceride (1-16:0, 2-18:1) [cytoplasm] <=> diglyceride (1-16:0, 2-18:1) [lipid particle] | several | - | - | -
diglyceride (1-16:1, 2-18:1) transport, cytoplasm-lipid particle | diglyceride (1-16:1, 2-18:1) [cytoplasm] <=> diglyceride (1-16:1, 2-18:1) [lipid particle] | several | - | - | -
diglyceride (1-18:0, 2-18:1) transport, cytoplasm-lipid particle | diglyceride (1-18:0, 2-18:1) [cytoplasm] <=> diglyceride (1-18:0, 2-18:1) [lipid particle] | several | - | - | -
diglyceride (1-18:1, 2-18:1) transport, cytoplasm-lipid particle | diglyceride (1-18:1, 2-18:1) [cytoplasm] <=> diglyceride (1-18:1, 2-18:1) [lipid particle] | several | - | - | -
H2O transport, cytoplasm-lipid particle | H2O [cytoplasm] <=> H2O [lipid particle] | several | - | - | -
glycerol transport, lipid particle-cytoplasm | glycerol [lipid particle] <=> glycerol [cytoplasm] | several | - | - | -
docosanoyl-CoA transport, lipid particle-cytoplasm | docosanoyl-CoA [lipid particle] <=> docosanoyl-CoA [cytoplasm] | several | - | - | -
tetracosanoyl-CoA transport, lipid particle-cytoplasm | tetracosanoyl-CoA [lipid particle] <=> tetracosanoyl-CoA [cytoplasm] | several | - | - | -
hexacosanoyl-CoA transport, lipid particle-cytoplasm | hexacosanoyl-CoA [lipid particle] <=> hexacosanoyl-CoA [cytoplasm] | several | - | - | -
farnesyl diphosphate transport | farnesyl diphosphate [cytoplasm] <=> farnesyl diphosphate [lipid particle] | several | - | - | -

Subsystem: Transport [c, lp]